Nucleotide metabolism - Mycoplasmopsis columbina
KEGG pathway mcom01232
Organism: Mycoplasmopsis columbina (Prokaryotes > Bacteria > Mycoplasmatota > Mycoplasmopsis)
Genes are placed on KEGG's reference pathway by orthology. The organism may not use every step.
Only part of this genome's gene assignments is listed here.
Class: Pathway map

Pyrimidine ribonucleotide biosynthesis, UMP => UDP/UTP,CDP/CTP (module M00052, partly present)
Step 1: UMP <=> UDP. ATP + UMP <=> ADP + UDP (R00158, EC 2.7.4.22). Catalysed by uridylate kinase: pyrH (NCTC10178_00043).
Step 2: UDP <=> UTP. Reaction R00156.
Step 3: UTP => CTP. ATP + UTP + Ammonia <=> ADP + Orthophosphate + CTP (R00571, EC 6.3.4.2). Catalysed by CTP synthase: pyrG (NCTC10178_00453). Alternatively: ATP + UTP + L-Glutamine + H2O <=> ADP + Orthophosphate + CTP + L-Glutamate (R00573, EC 6.3.4.2). Catalysed by CTP synthase: pyrG.
Step 4: CTP <=> CDP. Reaction R00570.

Further reactions
- dTMP => dTDP. ATP + dTMP <=> ADP + dTDP (R02094, EC 2.7.4.9). Catalysed by dTMP kinase: MCYN0832 (NCTC10178_00413).
- Inosine <=> Hypoxanthine. Inosine + Orthophosphate <=> Hypoxanthine + alpha-D-Ribose 1-phosphate (R01863, EC 2.4.2.1). Catalysed by purine-nucleoside phosphorylase: deoD (NCTC10178_00350), deoD3 (NCTC10178_00579).
- AMP <=> ADP. ATP + AMP <=> 2 ADP (R00127, EC 2.7.4.3). Catalysed by adenylate kinase: adk (NCTC10178_00186).
- GMP <=> GDP. ATP + GMP <=> ADP + GDP (R00332, EC 2.7.4.8). Catalysed by guanylate kinase: gmk (NCTC10178_00584).
- Guanosine <=> Guanine. Guanosine + Orthophosphate <=> Guanine + alpha-D-Ribose 1-phosphate (R02147, EC 2.4.2.1). Catalysed by purine-nucleoside phosphorylase: deoD, deoD3.
- Adenine <=> AMP. AMP + Diphosphate <=> Adenine + 5-Phospho-alpha-D-ribose 1-diphosphate (R00190, EC 2.4.2.7). Catalysed by adenine phosphoribosyltransferase: apt (NCTC10178_00052).
- Hypoxanthine => IMP. IMP + Diphosphate <=> Hypoxanthine + 5-Phospho-alpha-D-ribose 1-diphosphate (R01132, EC 2.4.2.8). Catalysed by hypoxanthine phosphoribosyltransferase: hpt (NCTC10178_00269).
- Deoxyguanosine <=> Guanine. Deoxyguanosine + Orthophosphate <=> Guanine + 2-Deoxy-D-ribose 1-phosphate (R01969, EC 2.4.2.1). Catalysed by purine-nucleoside phosphorylase: deoD, deoD3.
- Guanine => GMP. GMP + Diphosphate <=> Guanine + 5-Phospho-alpha-D-ribose 1-diphosphate (R01229, EC 2.4.2.8). Catalysed by hypoxanthine phosphoribosyltransferase: hpt.
- dGMP <=> dGDP. ATP + dGMP <=> ADP + dGDP (R02090, EC 2.7.4.8). Catalysed by guanylate kinase: gmk.
- Uracil => UMP. UMP + Diphosphate <=> Uracil + 5-Phospho-alpha-D-ribose 1-diphosphate (R00966, EC 2.4.2.9). Catalysed by uracil phosphoribosyltransferase: upp (NCTC10178_00364).
- Uridine <=> Uracil. Uridine + Orthophosphate <=> Uracil + alpha-D-Ribose 1-phosphate (R01876, EC 2.4.2.2). Catalysed by pyrimidine-nucleoside phosphorylase: pdp (NCTC10178_00351).
- CMP <=> CDP. ATP + CMP <=> ADP + CDP (R00512, EC 2.7.4.25). Catalysed by CMP/dCMP kinase: cmk (NCTC10178_00109).
- Cytidine => Uridine. Cytidine + H2O <=> Uridine + Ammonia (R01878, EC 3.5.4.5). Catalysed by cytidine deaminase: cdd (NCTC10178_00604).
- Cytidine <=> Cytosine. Cytidine + Orthophosphate <=> Cytosine + alpha-D-Ribose 1-phosphate (R02296, EC 2.4.2.2). Catalysed by pyrimidine-nucleoside phosphorylase: pdp.
- dUMP => dUDP. ATP + dUMP <=> ADP + dUDP (R02098, EC 2.7.4.9). Catalysed by dTMP kinase: MCYN0832.
- Deoxyuridine => dUMP. ATP + Deoxyuridine <=> ADP + dUMP (R02099, EC 2.7.1.21). Catalysed by thymidine kinase: tdk (NCTC10178_00568).
- dCMP <=> dCDP. ATP + dCMP <=> ADP + dCDP (R01665, EC 2.7.4.25). Catalysed by CMP/dCMP kinase: cmk.
- Deoxycytidine => Deoxyuridine. Deoxycytidine + H2O <=> Deoxyuridine + Ammonia (R02485, EC 3.5.4.5). Catalysed by cytidine deaminase: cdd.
- Thymidine => dTMP. ATP + Thymidine <=> ADP + dTMP (R01567, EC 2.7.1.21). Catalysed by thymidine kinase: tdk.
- Thymidine <=> Thymine. Thymidine + Orthophosphate <=> Thymine + 2-Deoxy-D-ribose 1-phosphate (R01570, EC 2.4.2.2). Catalysed by pyrimidine-nucleoside phosphorylase: pdp.
- Adenosine <=> Adenine. Adenosine + Orthophosphate <=> Adenine + alpha-D-Ribose 1-phosphate (R01561, EC 2.4.2.1). Catalysed by purine-nucleoside phosphorylase: deoD, deoD3.
- Xanthine => Xanthosine 5'-phosphate. Xanthosine 5'-phosphate + Diphosphate <=> Xanthine + 5-Phospho-alpha-D-ribose 1-diphosphate (R02142, EC 2.4.2.8). Catalysed by hypoxanthine phosphoribosyltransferase: hpt.
- Xanthosine <=> Xanthine. Xanthosine + Orthophosphate <=> Xanthine + alpha-D-Ribose 1-phosphate (R02297, EC 2.4.2.1). Catalysed by purine-nucleoside phosphorylase: deoD, deoD3.
- Deoxyinosine <=> Hypoxanthine. Deoxyinosine + Orthophosphate <=> Hypoxanthine + 2-Deoxy-D-ribose 1-phosphate (R02748, EC 2.4.2.1). Catalysed by purine-nucleoside phosphorylase: deoD, deoD3.
- dAMP <=> dADP. ATP + dAMP <=> ADP + dADP (R01547, EC 2.7.4.3). Catalysed by adenylate kinase: adk.
- Deoxyadenosine <=> Adenine. Deoxyadenosine + Orthophosphate <=> Adenine + 2-Deoxy-D-ribose 1-phosphate (R02557, EC 2.4.2.1). Catalysed by purine-nucleoside phosphorylase: deoD, deoD3.
